Degradation of flavonoids - Streptomyces sp. 11-1-2
KEGG pathway strq00946
Organism: Streptomyces sp. 11-1-2 (Prokaryotes > Bacteria > Actinomycetota > Streptomyces)
Projected from a reference pathway through KEGG orthologs, so not all of it need apply to this organism.
Only part of this genome's gene assignments is listed here.
Class: Metabolism > Biosynthesis of other secondary metabolites

[Reactions]
* Daidzin => Daidzein. Daidzin + H2O <=> Daidzein + beta-D-Glucose (R13051, EC 3.2.1.21). Catalysed by beta-glucosidase: CGL27_00155; beta-glucosidase: CGL27_18810.
* Genistin => Genistein. Genistin + H2O <=> Genistein + beta-D-Glucose (R13052, EC 3.2.1.21). Catalysed by beta-glucosidase: CGL27_00155; beta-glucosidase: CGL27_18810.
* Isoquercitrin => Quercetin. Isoquercitrin + H2O <=> Quercetin + beta-D-Glucose (R13065, EC 3.2.1.21). Catalysed by beta-glucosidase: CGL27_00155; beta-glucosidase: CGL27_18810.
* Naringenin 7-O-beta-D-glucoside => Naringenin. Naringenin 7-O-beta-D-glucoside + H2O <=> Naringenin + beta-D-Glucose (R13081, EC 3.2.1.21). Catalysed by beta-glucosidase: CGL27_00155; beta-glucosidase: CGL27_18810.
